A KEGG organism pathway
Organism: Dolichospermum sp. DL01 (Prokaryotes > Bacteria > Cyanobacteriota > Dolichospermum)
Derived from the reference map by orthology, which does not show that the pathway is active here.
Only part of this genome's gene assignments is listed here.

[Genes]
HEQ26_09850: NADP-dependent isocitrate dehydrogenase [K00031; EC 1.1.1.42]

This pathway is Peroxisome - Dolichospermum sp. DL01.
KEGG pathway doc04146
Class: Cellular Processes > Transport and catabolism
